One subsystem of EMBL GEMs Escherichia coli O83 H1 str NRG 857C, a genome-scale metabolic model of Escherichia coli O83 H1 str NRG 857C: 25 reactions and 42 genes.
The model file names no subsystems; reactions are grouped by the subsystem or pathway that their identifiers have in BiGG, VMH, KEGG or MetaCyc, so a group may be only a fragment of its pathway.

1. Alcohol dehydrogenase (ethanol, NADP), EC 1.1.1.1, 1.1.1.184, 1.1.1.2
   Ethanol + NADP+ <-> Acetaldehyde + H+ + NADPH  (cytosol)
   Genes: YP_006118684.1 or YP_006122683.1

2. Enolase, EC 4.2.1.11
   D-Glycerate 2-phosphate <-> H2O + Phosphoenolpyruvate  (cytosol)
   Genes: YP_006121067.1

3. Pyruvate kinase, EC 2.7.1.40
   ADP + H+ + Phosphoenolpyruvate -> ATP + Pyruvate  (cytosol)
   Genes: YP_006119418.1 or YP_006120037.1 or YP_006120215.1

4. Pyruvate dehydrogenase, EC 2.3.1.12
   CoA + NAD+ + Pyruvate -> Acetyl-CoA + CO2 + NADH  (cytosol)
   Genes: YP_006118485.1 and YP_006118486.1 and YP_006118487.1

5. Phosphoenolpyruvate synthase, EC 2.7.9.2
   ATP + H2O + Pyruvate -> AMP + 2 H+ + Phosphoenolpyruvate + Phosphate  (cytosol)
   Genes: YP_006120064.1

6. Glucose-1-phosphatase, EC 3.1.3.10
   D-Glucose 1-phosphate + H2O -> D-Glucose + Phosphate  (periplasm)
   Genes: YP_006119333.1

7. Glucose 6 phosphate isomerase, EC 5.3.1.9
   Beta D glucose 6 phosphate <-> D-Fructose 6-phosphate  (cytosol)

8. Fructose 6-phosphate aldolase, EC 4.1.2
   D-Fructose 6-phosphate <-> Dihydroxyacetone + Glyceraldehyde 3-phosphate  (cytosol)
   Genes: YP_006119104.1 or YP_006122287.1

9. Fructose-bisphosphate aldolase, EC 4.1.2.13
   D-Fructose 1,6-bisphosphate <-> Dihydroxyacetone phosphate + Glyceraldehyde 3-phosphate  (cytosol)
   Genes: YP_006120133.1 or YP_006120478.1 or YP_006121214.1 or YP_006121980.1 or YP_006121981.1

10. Triose-phosphate isomerase, EC 5.3.1.1
   Dihydroxyacetone phosphate <-> Glyceraldehyde 3-phosphate  (cytosol)
   Genes: YP_006122255.1

11. Glyceraldehyde-3-phosphate dehydrogenase, EC 1.2.1.59
   Glyceraldehyde 3-phosphate + NAD+ + Phosphate <-> 3-Phospho-D-glyceroyl phosphate + H+ + NADH  (cytosol)
   Genes: YP_006119763.1 or YP_006120139.1

12. Phosphoglycerate kinase, EC 2.7.2.3
   3-Phospho-D-glycerate + ATP <-> 3-Phospho-D-glyceroyl phosphate + ADP  (cytosol)
   Genes: YP_006121215.1

13. Phosphofructokinase, EC 2.7.1.11
   ATP + D-Fructose 6-phosphate -> ADP + D-Fructose 1,6-bisphosphate + H+  (cytosol)
   Genes: YP_006120085.1 or YP_006122252.1

14. Fructose-bisphosphatase, EC 3.1.3.11
   D-Fructose 1,6-bisphosphate + H2O -> D-Fructose 6-phosphate + Phosphate  (cytosol)
   Genes: YP_006122261.1 or YP_006122646.1

15. Glucose-6-phosphate isomerase, EC 5.3.1.9
   D-Glucose 6-phosphate <-> D-Fructose 6-phosphate  (cytosol)
   Genes: YP_006122364.1

16. Phosphoglycerate mutase, EC 5.4.2.12
   D-Glycerate 2-phosphate <-> 3-Phospho-D-glycerate  (cytosol)
   Genes: YP_006119033.1 or YP_006119046.1 or YP_006121937.1 or YP_006122788.1

17. Glucose-1-phosphatase, EC 3.1.3.10
   D-Glucose 1-phosphate + H2O -> D-Glucose + Phosphate  (cytosol)
   Genes: YP_006119333.1

18. Hexokinase (D-glucose:ATP), EC 2.7.1.2
   ATP + D-Glucose -> ADP + D-Glucose 6-phosphate + H+  (cytosol)
   Genes: YP_006118966.1 or YP_006119955.1 or YP_006120750.1

19. Glucose-6-phosphate phosphatase, EC 3.1.3.9
   D-Glucose 6-phosphate + H2O -> D-Glucose + Phosphate  (cytosol)
   Genes: YP_006119101.1 or YP_006119122.1

20. 1,4-alpha-glucan branching enzyme (glycogen -> bglycogen), EC 2.4.1.18
   Glycogen -> Branching glycogen  (cytosol)
   Genes: YP_006121749.1

21. Glycogen phosphorylase, EC 2.4.1.1
   Branching glycogen + Phosphate -> D-Glucose 1-phosphate  (cytosol)
   Genes: YP_006121726.1 or YP_006121745.1

22. Glucose-1-phosphate adenylyltransferase, EC 2.7.7.27
   ATP + D-Glucose 1-phosphate + H+ -> ADPglucose + Diphosphate  (cytosol)
   Genes: YP_006121747.1

23. Glycogen synthase (ADPGlc), EC 2.4.1.21
   ADPglucose -> ADP + Glycogen + H+  (cytosol)
   Genes: YP_006121746.1

24. Glycogen phosphorylase
   Glycogen + Phosphate -> D-Glucose 1-phosphate  (cytosol)
   Genes: YP_006121726.1 or YP_006121745.1

25. Glycogen debranching enzyme (bglycogen -> glycogen), EC 2.4.1.18
   Branching glycogen -> Glycogen  (cytosol)
   Genes: YP_006121748.1

Subsystem: Glycolysis / Gluconeogenesis